Path2Models BMID000000141791: Amino sugar and nucleotide sugar metabolism
Organism: Burkholderia ambifaria (strain ATCC BAA-244 / AMMD)
35 reactions and 63 genes.
The model assigns no subsystems; reactions are grouped by the KEGG pathway of their KEGG reaction, so a group may be only a fragment of its pathway. Arrows are two-way because the pipeline did not curate directions.

- H(+) + GDP-4-dehydro-6-deoxy-alpha-D-mannose(2-) + NADPH ⇌ GDP-beta-L-fucose(2-) + NADP(+) in the intracellular. GDP-L-fucose:NADP+ 4-oxidoreductase (3,5-epimerizing) (EC 1.1.1.271), encoded by Bamb_0747.
- H(+) + UDP-N-acetyl-3-O-(1-carboxylatovinyl)-alpha-D-glucosamine + NADPH ⇌ NADP(+) + UDP-N-acetyl-alpha-D-muramate in the intracellular. UDP-N-acetylmuramate:NADP+ oxidoreductase (EC 1.1.1.158), encoded by Bamb_2602 or MetaCyc_GH48_2669_MONOMER.
- H(+) + CDP-4-dehydro-6-deoxy-D-glucose(2-) + NADPH ⇌ CDP-4-dehydro-3,6-dideoxy-D-glucose(2-) + H2O + NADP(+) in the intracellular. CDP-4-dehydro-3,6-dideoxy-D-glucose:NADP+ 3-oxydoreductase (EC 1.17.1.1), encoded by Bamb_2537.
- H(+) + NADH(2-) + CDP-4-dehydro-6-deoxy-D-glucose(2-) ⇌ CDP-4-dehydro-3,6-dideoxy-D-glucose(2-) + H2O + NAD(+) in the intracellular. CDP-4-dehydro-3,6-dideoxy-D-glucose:NAD+ 3-oxydoreductase (EC 1.17.1.1), encoded by Bamb_2537.
- H2O + UDP-D-glucose(2-) + 2 NAD(+) ⇌ 3 H(+) + 2 NADH(2-) + UDP-alpha-D-glucuronate(3-) in the intracellular. UDP-glucose:NAD+ 6-oxidoreductase (EC 1.1.1.22), encoded by Bamb_0927 or Bamb_5547 or MetaCyc_GH48_5625_MONOMER or MetaCyc_GH48_957_MONOMER.
- H(+) + NADH(2-) + UDP-N-acetyl-3-O-(1-carboxylatovinyl)-alpha-D-glucosamine ⇌ UDP-N-acetyl-alpha-D-muramate + NAD(+) in the intracellular. UDP-N-acetylmuramate:NADP+ oxidoreductase (EC 1.1.1.158), encoded by Bamb_2602.
- H2O + GDP-4-dehydro-6-deoxy-alpha-D-mannose(2-) ⇌ GDP-alpha-D-mannose in the intracellular. GDP-mannose 4,6-hydro-lyase (GDP-4-dehydro-6-deoxy-D-mannose-forming) (EC 4.2.1.47), encoded by Bamb_0759 or Bamb_3358 or MetaCyc_GH48_3428_MONOMER or MetaCyc_GH48_781_MONOMER.
- H(+) + GTP + alpha-D-mannose 1-phosphate(2-) ⇌ diphosphate(3-) + GDP-alpha-D-mannose in the intracellular. GTP:alpha-D-mannose-1-phosphate guanylyltransferase (EC 2.7.7.13), encoded by Bamb_0755 or Bamb_3629 or Bamb_5545 or Bamb_6494.
- H(+) + GDP-alpha-D-mannose + phosphate ⇌ H(+) + GDP(2-) + alpha-D-mannose 1-phosphate(2-) in the intracellular. GDP:D-mannose-1-phosphate guanylyltransferase (EC 2.7.7.22), encoded by Bamb_0755 or Bamb_3629 or Bamb_5545 or Bamb_6494 or MetaCyc_GH48_6577_MONOMER or MetaCyc_GH48_3700_MONOMER or MetaCyc_GH48_5623_MONOMER or MetaCyc_GH48_777_MONOMER.
- alpha-D-mannose 1-phosphate(2-) ⇌ D-mannopyranose 6-phosphate(2-) in the intracellular. D-mannose 6-phosphate 1,6-phosphomutase (EC 5.4.2.8), encoded by Bamb_0772 or MetaCyc_GH48_794_MONOMER.
- beta-D-fructofuranose 6-phosphate(2-) ⇌ D-mannopyranose 6-phosphate(2-) in the intracellular. D-mannose-6-phosphate aldose-ketose-isomerase (EC 5.3.1.8), encoded by Bamb_3629 or Bamb_4833 or Bamb_5545 or Bamb_6494.
- H(+) + diphosphate(3-) + UDP-D-glucose(2-) ⇌ H(+) + UTP (3-) + alpha-D-glucose 1-phosphate(2-) in the intracellular. UTP:alpha-D-glucose-1-phosphate uridylyltransferase (EC 2.7.7.9), encoded by Bamb_1320 or Bamb_3367 or Bamb_6189 or MetaCyc_GH48_6272_MONOMER or MetaCyc_GH48_3437_MONOMER or MetaCyc_GH48_1358_MONOMER.
- alpha-D-glucose 6-phosphate(2-) ⇌ alpha-D-glucose 1-phosphate(2-) in the intracellular. alpha-D-Glucose 1-phosphate 1,6-phosphomutase (EC 5.4.2.10, 5.4.2.2, 5.4.2.5, 5.4.2.6, 5.4.2.8), encoded by Bamb_0772 or MetaCyc_GH48_1212_MONOMER.
- alpha-D-galactose 1-phosphate(2-) + UDP-D-glucose(2-) ⇌ alpha-D-glucose 1-phosphate(2-) + UDP-alpha-D-galactose in the intracellular. UDP-glucose:alpha-D-galactose-1-phosphate uridylyltransferase (EC 2.7.7.12), no gene assigned.
- UDP-D-glucose(2-) ⇌ UDP-alpha-D-galactose in the intracellular. UDP-glucose 4-epimerase (EC 5.1.3.2), encoded by Bamb_0763 or Bamb_0768 or MetaCyc_GH48_790_MONOMER.
- H(+) + diphosphate(3-) + UDP-N-acetyl-alpha-D-glucosamine(2-) ⇌ H(+) + UTP (3-) + N-acetyl-alpha-D-glucosamine 1-phosphate(2-) in the intracellular. UTP:N-acetyl-alpha-D-glucosamine-1-phosphate uridylyltransferase (EC 2.7.7.23), encoded by Bamb_3028 or MetaCyc_GH48_3097_MONOMER.
- H(+) + CoA + N-acetyl-alpha-D-glucosamine 1-phosphate(2-) ⇌ acetyl-CoA(4-) + alpha-D-glucosamine 1-phosphate(1-) in the intracellular. Acetyl-CoA:D-glucosamine-1-phosphate N-acetyltransferase (EC 2.3.1.157), encoded by Bamb_3028 or MetaCyc_GH48_3097_MONOMER.
- H(+) + CoA + N-acetyl-D-glucosamine 6-phosphate ⇌ acetyl-CoA(4-) + 2-ammonio-2-deoxy-D-glucopyranose 6-phosphate(1-) in the intracellular. acetyl-CoA:D-glucosamine-6-phosphate N-acetyltransferase (EC 2.3.1.4), encoded by Bamb_2884.
- L-glutamine zwitterion + beta-D-fructofuranose 6-phosphate(2-) ⇌ 2-ammonio-2-deoxy-D-glucopyranose 6-phosphate(1-) + L-glutamate in the intracellular. L-glutamine:D-fructose-6-phosphate isomerase (deaminating) (EC 2.6.1.16), encoded by Bamb_2883 or Bamb_3029 or MetaCyc_GH48_3582_MONOMER or MetaCyc_GH48_5304_MONOMER or MetaCyc_GH48_5559_MONOMER or MetaCyc_GH48_2952_MONOMER or MetaCyc_GH48_3098_MONOMER.
- H2O + N-acetyl-D-glucosamine 6-phosphate ⇌ acetate + 2-ammonio-2-deoxy-D-glucopyranose 6-phosphate(1-) in the intracellular. N-Acetyl-D-glucosamine-6-phosphate amidohydrolase (EC 3.5.1.25), encoded by Bamb_2884 or MetaCyc_GH48_2953_MONOMER.
- alpha-D-glucosamine 1-phosphate(1-) ⇌ 2-ammonio-2-deoxy-D-glucopyranose 6-phosphate(1-) in the intracellular. D-Glucosamine 1-phosphate 1,6-phosphomutase (EC 5.4.2.10, 5.4.2.2), encoded by Bamb_1176 or MetaCyc_GH48_1212_MONOMER.
- H2O + 2-ammonio-2-deoxy-D-glucopyranose 6-phosphate(1-) ⇌ NH4(+) + beta-D-fructofuranose 6-phosphate(2-) in the intracellular. D-glucosamine-6-phosphate aminohydrolase (ketol isomerizing) (EC 3.5.99.6), encoded by Bamb_2883 or Bamb_3029.
- beta-D-fructofuranose 6-phosphate(2-) ⇌ alpha-D-glucose 6-phosphate(2-) in the intracellular. alpha-D-Glucose 6-phosphate ketol-isomerase (EC 5.3.1.9), encoded by Bamb_1905 or MetaCyc_GH48_1950_MONOMER.
- H(+) + alpha-D-glucose 6-phosphate(2-) + ADP ⇌ ATP + alpha-D-glucose in the intracellular. ATP:alpha-D-glucose 6-phosphotransferase (EC 2.7.1.1, 2.7.1.2), encoded by Bamb_0825.
- an oligophosphate + alpha-D-glucose ⇌ an oligophosphate + alpha-D-glucose 6-phosphate(2-) in the intracellular. Polyphosphate:D-glucose 6-phosphotransferase (EC 2.7.1.63), encoded by Bamb_0825.
- H(+) + ADP + beta-D-fructofuranose 6-phosphate(2-) ⇌ beta-D-fructofuranose + ATP in the intracellular. ATP:D-fructose 6-phosphotransferase (EC 2.7.1.1, 2.7.1.4), encoded by Bamb_1422.
- H2O + UDP-N-acetyl-alpha-D-glucosamine(2-) ⇌ H(+) + UDP + N-acetyl-alpha-D-mannosamine in the intracellular. UDP-N-acetyl-D-glucosamine 2-epimerase (EC 3.2.1.-, 3.2.1.183, 5.1.3.14), encoded by Bamb_5473.
- UDP-4-deoxy-4-formamido-beta-L-arabinose + ditrans,octacis-undecaprenyl phosphate ⇌ 4-deoxy-4-formamido-alpha-L-arabinopyranosyl di-trans,octa-cis-undecaprenyl phosphate + UDP in the intracellular. UDP-4-deoxy-4-formamido-L-arabinose:undecaprenyl-phosphate 4-deoxy-4-formamido-L-arabinosyltransferase (EC 2.4.2.-, 2.7.8.30, 2.7.8.-), encoded by Bamb_1798.
- UDP-N-acetyl-alpha-D-glucosamine(2-) ⇌ UDP-N-acetyl-alpha-D-mannosamine in the intracellular. UDP-N-acetyl-D-glucosamine 2-epimerase (EC 5.1.3.14), encoded by Bamb_5473 or MetaCyc_GH48_5551_MONOMER.
- UDP-N-acetyl-alpha-D-glucosamine(2-) + phosphoenolpyruvate ⇌ UDP-N-acetyl-3-O-(1-carboxylatovinyl)-alpha-D-glucosamine + phosphate in the intracellular. Phosphoenolpyruvate:UDP-N-acetyl-D-glucosamine 1-carboxyvinyl-transferase (EC 2.5.1.7), encoded by Bamb_0341 or Bamb_3804 or MetaCyc_GH48_3875_MONOMER or MetaCyc_GH48_354_MONOMER.
- N,N'-diacetylchitobiose + H2O ⇌ 2 N-acetyl-D-glucosamine in the intracellular. chitobiose N-acetylglucosaminohydrolase (EC 3.2.1.52), encoded by Bamb_1015 or Bamb_2880 or MetaCyc_GH48_1047_MONOMER or MetaCyc_GH48_2949_MONOMER.
- H2O + chitin ⇌ N-acetyl-D-glucosamine + chitin in the intracellular. D-Mannitol:NAD+ 2-oxidoreductase (EC 3.2.1.14), encoded by Bamb_1428 or Bamb_1569.
- H2O + chitin ⇌ N-acetyl-D-glucosaminide + chitin in the intracellular. [1,4-(N-Acetyl-beta-D-glucosaminyl)]n glycanohydrolase (EC 3.2.1.14), encoded by Bamb_1428 or Bamb_1569.
- 2 H(+) + N-acetyl-D-glucosamine 6-phosphate + Protein histidine ⇌ N-acetyl-D-glucosamine + Protein N(pi)-phospho-L-histidine in the intracellular. Protein-N(pai)-phosphohistidine:sugar N(pai)-phosphotransferase (EC 2.7.1.69), encoded by Bamb_2881.
- (R)-lactate + N-acetyl-D-glucosamine 6-phosphate ⇌ N-acetyl-beta-muramate 6-phosphate + H2O in the intracellular. N-acetylmuramate 6-phosphate hydro-lyase (N-acetyl-D-glucosamine 6-phosphate forming) (EC 4.2.1.126), no gene assigned.